Generated by homology with MetaCyc database (JunGeng/Microbiota-D3): reductive TCA cycle II
Organism: Bifidobacterium longum NCC2705
3 reactions and 3 genes.

- citrate <=> cis-aconitate + H2O in the system. citrate hydro-lyase;citrate dehydratase;citrate hydro-lyase (cis-aconitate-forming);aconitase;aconitate hydratase;Cytoplasmic aconitate hydratase, encoded by NP_696560.1. Rhea 10231; KEGG R01325.
- cis-aconitate + H2O <=> D-threo-isocitrate in the system. D-threo-isocitrate hydro-lyase (cis-aconitate-forming);aconitate hydratase;aconitase, encoded by NP_696560.1. Rhea 22147; KEGG R01900.
- ATP + CoA + succinate <=> ADP + phosphate + succinyl-CoA in the system. succinyl-CoA synthetase (ADP-forming);succinate-CoA ligase;Succinyl-CoA ligase;succinyl-CoA ligase (EC 6.2.1.5), encoded by NP_695913.1 or NP_695914.1. Rhea 17664; KEGG R00405.

Genes: NP_696560.1, NP_695913.1, NP_695914.1